Pathway: Biosynthesis of unsaturated fatty acids - Curtobacterium sp. MR_MD2014
KEGG pathway cum01040
Organism: Curtobacterium sp. MR_MD2014 (Prokaryotes > Bacteria > Actinomycetota > Curtobacterium)
The steps and any description are KEGG's general ones. This genome's genes are matched to them by orthology.
Class: Metabolism > Lipid metabolism

[Reactions]
* (6Z,9Z,12Z,15Z,18Z,21Z)-Tetracosahexaenoyl-CoA => (2E,6Z,9Z,12Z,15Z,18Z,21Z)-Tetracosaheptaenoyl-CoA. (6Z,9Z,12Z,15Z,18Z,21Z)-Tetracosahexaenoyl-CoA + Oxygen <=> (2E,6Z,9Z,12Z,15Z,18Z,21Z)-Tetracosaheptaenoyl-CoA + Hydrogen peroxide (R07934, EC 1.3.3.6). Catalysed by acyl-CoA oxidase: NI26_07765.
* (6Z,9Z,12Z,15Z,18Z)-Tetracosapentaenoyl-CoA => (2E,6Z,9Z,12Z,15Z,18Z)-Tetracosahexaenoyl-CoA. (6Z,9Z,12Z,15Z,18Z)-Tetracosapentaenoyl-CoA + Oxygen <=> (2E,6Z,9Z,12Z,15Z,18Z)-Tetracosahexaenoyl-CoA + Hydrogen peroxide (R07950, EC 1.3.3.6). Catalysed by acyl-CoA oxidase: NI26_07765.
* Palmitoyl-CoA => Hexadecanoic acid. Palmitoyl-CoA + H2O <=> CoA + Hexadecanoic acid (R01274, EC 3.1.2.2, 3.1.2.20, 3.1.2.-). Catalysed by acyl-CoA thioesterase I: NI26_11525; acyl-CoA thioesterase II: NI26_04755.
